Threonine and Lysine Metabolism in an organism or community that the file does not name
Subsystem of iRHx_blood_KO_pdh.smbl (St659/SodalisFBAEvolution), a genome-scale metabolic model of an organism or community that the file does not name. It holds 13 reactions.
The model file names no subsystems; reactions are grouped by the subsystem or pathway that their identifiers have in BiGG, VMH, KEGG or MetaCyc, so a group may be only a fragment of its pathway.

- L-Aspartate + ATP C10H12N5O13P3 <-> 4-Phospho-L-aspartate + ADP C10H12N5O10P2 in the cytosol. Aspartate kinase (EC 2.7.2.4), no gene assigned.
- L-Aspartate 4-semialdehyde + Nicotinamide adenine dinucleotide phosphate + Phosphate <-> 4-Phospho-L-aspartate + H+ + Nicotinamide adenine dinucleotide phosphate - reduced in the cytosol. Aspartate-semialdehyde dehydrogenase (EC 1.2.1.11), no gene assigned.
- L-Homoserine + Nicotinamide adenine dinucleotide phosphate <-> L-Aspartate 4-semialdehyde + H+ + Nicotinamide adenine dinucleotide phosphate - reduced in the cytosol. Homoserine dehydrogenase (NADPH) (EC 1.1.1.3), no gene assigned.
- L-Aspartate 4-semialdehyde + Pyruvate -> 2,3-Dihydrodipicolinate + 2 H2O + H+ in the cytosol. Dihydrodipicolinate synthase, no gene assigned.
- 2,3-Dihydrodipicolinate + H+ + Nicotinamide adenine dinucleotide phosphate - reduced -> Nicotinamide adenine dinucleotide phosphate + 2,3,4,5-Tetrahydrodipicolinate in the cytosol. Dihydrodipicolinate reductase (NADPH) (EC 1.3.1.26), no gene assigned.
- H2O + Succinyl-CoA + 2,3,4,5-Tetrahydrodipicolinate -> Coenzyme A + N-Succinyl-2-L-amino-6-oxoheptanedioate in the cytosol. Tetrahydrodipicolinate succinylase (EC 2.3.1.117), no gene assigned.
- 2-Oxoglutarate + N-Succinyl-LL-2,6-diaminoheptanedioate <-> L-Glutamate + N-Succinyl-2-L-amino-6-oxoheptanedioate in the cytosol. Succinyldiaminopimelate transaminase (EC 2.6.1.17), no gene assigned.
- ATP C10H12N5O13P3 + L-Homoserine -> ADP C10H12N5O10P2 + H+ + O-Phospho-L-homoserine in the cytosol. Homoserine kinase (EC 2.7.1.39), no gene assigned.
- H2O + O-Phospho-L-homoserine -> Phosphate + L-Threonine in the cytosol. Threonine synthase (EC 4.2.3.1), no gene assigned.
- H2O + N-Succinyl-LL-2,6-diaminoheptanedioate -> LL-2,6-Diaminoheptanedioate + Succinate in the cytosol. Succinyl-diaminopimelate desuccinylase (EC 3.5.1.18), no gene assigned.
- LL-2,6-Diaminoheptanedioate <-> Meso-2,6-Diaminoheptanedioate in the cytosol. Diaminopimelate epimerase (EC 5.1.1.7), no gene assigned.
- Meso-2,6-Diaminoheptanedioate + H+ -> CO2 + L-Lysine in the cytosol. Diaminopimelate decarboxylase (EC 4.1.1.20), no gene assigned.
- H+ + L-Lysine -> 1,5-Diaminopentane + CO2 in the cytosol. Lysine decarboxylase (EC 4.1.1.18), no gene assigned.